AGORA2 Klebsiella pneumoniae UHKPC09: Reactions with no subsystem
Organism: Klebsiella pneumoniae UHKPC09
1 reaction.

1. bio1
   0.0030965 10-Formyltetrahydrofolate + 0.0030965 2-Demethylmenaquinone 8 + 0.0030965 5-Methyltetrahydrofolate + 0.0030965 acyl carrier protein + 0.025011 Peptidoglycan polymer (n subunits) + 0.0030965 Adenosylcobalamin + 0.42793 L-alanine + 0.0030965 S-Adenosyl-L-methionine + 0.2467 L-arginine + 0.20083 L-asparagine + 0.20083 L-aspartate + 40.1102 ATP + 0.0030965 calcium(2+) + 0.0030965 Chloride + 0.010648 cardiolipin (tetraoctadecanoyl, n-C18:0) + 0.010648 cardiolipin (14-methyl-hexadecanoyl, anteiso-C17) + 0.010648 cardiolipin (15-methyl-hexadecanoyl, iso-C17) + 0.0030965 CoA + 0.0030965 Co2+ + 0.025011 core oligosaccharide lipid A + 0.084104 CTP + 0.0030965 Cu2+ + 0.076147 L-cysteine + 0.013713 dATP + 0.018326 dCTP + 0.018326 dGTP + DNA replication + 0.02504 dTDP-L-rhamnose + 0.013713 dTTP + 0.0030965 FAD + 0.0030965 Fe2+ + 0.0030965 Fe3+ + 0.21909 L-glutamine + 0.21909 L-glutamate + 0.50987 Glycine + 0.0030965 Reduced glutathione + 0.13541 GTP + 35.5403 H2O + 0.079264 L-histidine + 0.2418 L-isoleucine + 0.0030965 potassium + 0.02504 KDO(2)-lipid IV(A) with laurate + 0.37539 L-leucine + 0.28544 L-lysine + 0.1278 L-methionine + 0.0030965 magnesium + 0.0030965 Mn2+ + 0.0030965 Menaquinone 8 + 0.0030965 NAD+ + 0.0030965 NADP+ + 0.010648 phosphatidylethanolamine (dioctadecanoyl, n-C18:0) + 0.010648 Phosphatidylethanolamine (14-methyl-hexadecanoyl, anteiso-C17) + 0.010648 Phosphatidylethanolamine (15-methyl-hexadecanoyl, iso-C17) + 0.010648 Phosphatidylglycerol (dioctadecanoyl, n-C18:0) + 0.010648 Phosphatidylglycerol (14-methyl-hexadecanoyl, anteiso-C17) + 0.010648 Phosphatidylglycerol (15-methyl-hexadecanoyl, iso-C17) + 0.15452 L-phenylalanine + 0.0030965 Protoheme + 0.18435 L-proline + Protein biosynthesis + 0.0030965 Putrescine + 0.0030965 Pyridoxal 5-phosphate + 0.0030965 Ubiquinone-8 + 0.0030965 Riboflavin + RNA transcription + 0.17946 L-serine + 0.0030965 Siroheme + 0.0030965 sulfate + 0.0030965 Spermidine + 0.0030965 5,6,7,8-Tetrahydrofolate + 0.0030965 Thiamine diphosphate + 0.21107 L-threonine + 0.047202 L-tryptophan + 0.12068 L-tyrosine + 0.025011 Undecaprenyl diphosphate + 0.090832 UTP + 0.35223 L-valine + 0.0030965 Zinc → 0.025011 Peptidoglycan polymer (n-1 subunits) + 40 ADP + 0.0030965 apoprotein + Produced biomass + 0.0030965 Cobinamide + 0.0030965 5,6-Dimethylbenzimidazole + 40 H+ + 39.9969 phosphate + 0.4846 Diphosphate  (cytoplasm)